One subsystem of Dorea formicigenerans ATCC 27755 (cgj-tang/MAMBO_MCMC_run), a genome-scale metabolic model of Dorea formicigenerans ATCC 27755: 4 reactions and 3 genes.
The model file names no subsystems; reactions are grouped by the subsystem or pathway that their identifiers have in BiGG, VMH, KEGG or MetaCyc, so a group may be only a fragment of its pathway.

1. Alanine glyoxylate aminotransferase (irreversible), EC 2.6.1.44
   L-alanine + glyoxylate → Glycine + pyruvate  (cytosol)
   Genes: g.1356.peg.1165 [g71] and g.1356.peg.1165 [g71]

2. glycerate kinase, EC 2.7.1.31
   ATP + D-glycerate → D-Glycerate 2-phosphate + ADP + H+  (cytosol)
   Genes: g.1356.peg.1293 [g350]

3. phosphoserine transaminase, EC 2.6.1.52
   3-phosphonatooxypyruvate(3-) + L-glutamate(1-) → 2-Oxoglutarate + O-Phospho-L-serine  (cytosol)
   Genes: 411461.4.peg.533 [g460]

4. phosphoserine phosphatase (L-serine), EC 3.1.3.3
   H2O + O-Phospho-L-serine → phosphate + L-serine  (cytosol)

Genes: g.1356.peg.1165, g.1356.peg.1293, 411461.4.peg.533

Subsystem: Glycine and Serine Metabolism